One subsystem of AGORA2 Staphylococcus epidermidis VCU041, a genome-scale metabolic model of Staphylococcus epidermidis VCU041, version 2.01: 29 reactions and 28 genes.

- chorismate + L-glutamine -> 4-amino-4-deoxychorismate + L-glutamate in the cytosol. 4-amino-4-deoxychorismate synthase (EC 2.6.1.85), encoded by 904320.3.721_21.peg or 904320.3.722_22.peg. MetaNetX MNXR30623.
- 4-amino-4-deoxychorismate -> 4-Aminobenzoate + H+ + Pyruvate in the cytosol. 4-aminobenzoate synthase (EC 4.1.3.38), encoded by 904320.3.723.peg. MetaNetX MNXR467.
- 2-Amino-4-hydroxy-6-hydroxymethyl-7,8-dihydropteridine + 4-Aminobenzoate -> Dihydropteroate + H2O in the cytosol. dihydropteroate synthase (EC 2.5.1.15), encoded by (WP_002447895.1 or SEVCU041_RS10070) or WP_002456189.1. MetaNetX MNXR1587.
- ATP + Dihydropteroate + L-glutamate -> ADP + 7,8-Dihydrofolate + H+ + phosphate in the cytosol. dihydrofolate synthase (EC 6.3.2.12), encoded by 904320.3.271_11_19.peg. MetaNetX MNXR32670.
- 7,8-Dihydrofolate + NADP+ <-> Folate + NADPH in the cytosol. dihydrofolate reductase (EC 1.5.1.3), encoded by SEVCU041_RS07330. MetaNetX MNXR2269.
- 7,8-Dihydrofolate + H+ + NADPH <-> NADP+ + 5,6,7,8-Tetrahydrofolate in the cytosol. Dihydrofolate Reductase (EC 1.5.1.3), encoded by 904320.3.943_12.peg. Rhea 15012; KEGG R00939; MetaNetX MNXR97401.
- 5-formyltetrahydrofolate(2-) + L-glutamate <-> H+ + N-Formyl-L-glutamate + 5,6,7,8-Tetrahydrofolate in the cytosol. 5-Formyltetrahydrofolate:L-glutamate N-formiminotransferase, encoded by SEVCU041_RS02660 or fmt.
- ATP + L-glutamate + 5,6,7,8-Tetrahydrofolate -> ADP + H+ + phosphate + Tetrahydrofolyl-[Glu](2) in the cytosol. TetrahydrofolateL-glutamate gamma-ligase (ADP-forming) (EC 6.3.2.17), encoded by 904320.3.271_11_19.peg. MetaNetX MNXR82872.
- ATP + Formate + 5,6,7,8-Tetrahydrofolate -> 10-Formyltetrahydrofolate + ADP + phosphate in the cytosol. Formate-Tetrahydrofolate Ligase (EC 6.3.2.17), encoded by SEVCU041_RS10395 or EQW00_RS05655. MetaNetX MNXR2319.
- 10-Formyltetrahydrofolate + ATP + 4 L-glutamate -> 10-formyltetrahydrofolate-[Glu](5) + ADP + 3 H2O + H+ + phosphate in the cytosol. Folylpolyglutamate Synthetase (10Fthf) (EC 6.3.2.17), encoded by SEVCU041_RS10715 and SEVCU041_RS10715. MetaNetX MNXR81305.
- H2O + 5,10-Methenyltetrahydrofolate <-> 10-Formyltetrahydrofolate + H+ in the cytosol. Methenyltetrahydrofolate Cyclohydrolase (EC 3.5.4.9), encoded by (EQW00_RS05655 or SEVCU041_RS10395) or (SEVCU041_RS09055 and SEVCU041_RS09055). Rhea 23703; KEGG R01655; MetaNetX MNXR101748.
- 5-Formiminotetrahydrofolate + L-glutamate <-> N-Formimidoyl-L-glutamate + H+ + 5,6,7,8-Tetrahydrofolate in the cytosol. Glutamate formiminotransferase (EC 2.1.2.5) @ Glutamate formyltransferase, encoded by SEVCU041_RS02660 or fmt. MetaNetX MNXR32839.
- Glycine + NAD+ + 5,6,7,8-Tetrahydrofolate -> CO2 + 5,10-Methylenetetrahydrofolate + NADH + Ammonium in the cytosol. Glycine Cleavage System (EC 2.1.2.10), encoded by purN or SEVCU041_RS09100. MetaNetX MNXR83036.
- 5-Methyltetrahydrofolate + NADP+ <-> 2 H+ + 5,10-Methylenetetrahydrofolate + NADPH in the cytosol. methylenetetrahydrofolate reductase NADPH2 (EC 1.5.1.20), encoded by SEVCU041_RS03900. MetaNetX MNXR3645.
- 5,10-Methylenetetrahydrofolate + NADP+ <-> 5,10-Methenyltetrahydrofolate + NADPH in the cytosol. Methylenetetrahydrofolate Dehydrogenase (NADP) (EC 1.5.1.5), encoded by SEVCU041_RS09055 and SEVCU041_RS09055. Rhea 22815; KEGG R01220; MetaNetX MNXR101749.
- 5-formyltetrahydrofolate(2-) + H+ <-> H2O + 5,10-Methenyltetrahydrofolate in the cytosol. aminomethyltransferase, encoded by SEVCU041_RS09100 or purN. MetaNetX MNXR2272.
- N2-Formyl-N1-(5-phospho-D-ribosyl)glycinamide + 2 H+ + 5,6,7,8-Tetrahydrofolate <-> N1-(5-Phospho-D-ribosyl)glycinamide + H2O + 5,10-Methenyltetrahydrofolate in the cytosol. rxn03005, encoded by purN or SEVCU041_RS09100.
- 2-Amino-4-hydroxy-6-hydroxymethyl-7,8-dihydropteridine diphosphate + 4-Aminobenzoate -> Dihydropteroate + Diphosphate in the cytosol. dihydropteroate synthase (EC 2.5.1.15), encoded by 904320.3.400.peg. MetaNetX MNXR69004.
- 7,8-dihydroneopterin 3-triphosphate(4-) + 3 H2O -> Dihydroneopterin + 2 H+ + 3 phosphate in the cytosol. alkaline phosphatase (Dihydroneopterin) (EC 3.1.3.1), encoded by uptA or WP_002484631.1 or SEVCU041_RS06330. MetaNetX MNXR603.
- Dihydroneopterin -> 2-Amino-4-hydroxy-6-hydroxymethyl-7,8-dihydropteridine + glycolaldehyde in the cytosol. dihydroneopterin aldolase (EC 4.1.2.25), encoded by 904320.3.399_7.peg. MetaNetX MNXR1567.
- 2-Amino-4-hydroxy-6-hydroxymethyl-7,8-dihydropteridine + ATP -> 2-Amino-4-hydroxy-6-hydroxymethyl-7,8-dihydropteridine diphosphate + AMP + H+ in the cytosol. 2-amino-4-hydroxy-6-hydroxymethyldihydropteridine diphosphokinase (EC 2.7.6.3), encoded by 904320.3.398.peg. MetaNetX MNXR55638.
- meso-2,6-Diaminoheptanedioate + H2O + NADP+ <-> H+ + L-2-Amino-6-oxopimelate + NADPH + Ammonium in the cytosol. Meso-diaminopimelate D-dehydrogenase (EC 1.4.1.16), encoded by 904320.3.1783.peg. MetaNetX MNXR93769.
- 7,8-dihydroneopterin 3-triphosphate(4-) + H2O -> Dihydroneopterin monophosphate + H+ + Diphosphate in the cytosol. Dihydroneopterin triphosphate pyrophosphatase (EC 3.6.1.-), no gene assigned. MetaNetX MNXR1717.
- Dihydroneopterin monophosphate + H2O -> Dihydroneopterin + phosphate in the cytosol. Dihydroneopterin monophosphate dephosphorylase (EC 3.6.1.-), no gene assigned. MetaNetX MNXR1716.
- 5-formyltetrahydrofolate(2-) + ATP -> ADP + 5,10-Methenyltetrahydrofolate + phosphate in the cytosol. 5-Formethyltetrahydrofolate Cyclo-Ligase (EC 6.3.3.2), encoded by EQW00_RS06500 or SEVCU041_RS00915. Rhea 10491; KEGG R02301; MetaNetX MNXR99668.
- GTP + H2O -> Formamidopyrimidine nucleoside triphosphate in the cytosol. GTP 7, 8-8, 9-Dihydrolase (EC 3.5.4.16), encoded by SEVCU041_RS06205. MetaNetX MNXR2834.
- Formamidopyrimidine nucleoside triphosphate + H2O -> 2,5-Diaminopyrimidine nucleoside triphosphate + Formate + H+ in the cytosol. Formamidopyrimidine Nucleoside Triphosphate 7, 8-8, 9-Dihydrolase (EC 3.5.4.16), encoded by SEVCU041_RS06205. MetaNetX MNXR85297.
- 2,5-Diaminopyrimidine nucleoside triphosphate -> 2,5-Diamino-6-(5-triphosphoryl-3,4-trihydroxy-2-oxopentyl)- amino-4-oxopyrimidine in the cytosol. GTP 7, 8-8, 9-Dihydrolase (EC 3.5.4.16), encoded by SEVCU041_RS06205. MetaNetX MNXR74388.
- 7,8-dihydroneopterin 3-triphosphate(4-) + H2O -> 2,5-Diamino-6-(5-triphosphoryl-3,4-trihydroxy-2-oxopentyl)- amino-4-oxopyrimidine in the cytosol. 2-Amino-4-Hydroxy-6- (Erythro-1, 2, 3-Trihydroxypropyl) Dihydropteridine Triphosphate 7, 8-8, 9-Dihydrolase (EC 3.5.4.16), encoded by SEVCU041_RS06205. MetaNetX MNXR74304.

Subsystem: Folate metabolism